Cardiolipin Biosynthesis CL(12:0/20:0/a-21:0/i-22:0) (SMP0191512)

Organism: Homo sapiens
Category: Metabolite Pathway / Metabolic

Reactions among these elements:
1. Dihydroxyacetone phosphate + NADH => Glycerol 3-phosphate + NAD; enzyme: Glycerol-3-phosphate dehydrogenase [NAD(+)], cytoplasmic (GPD1)
2. Lauroyl-CoA + Glycerol 3-phosphate => Coenzyme A + LysoPA(12:0/0:0); enzyme: Glycerol-3-phosphate acyltransferase (GPAM), glycerol-3-phosphate acyltransferase

Proteins:
Glycerol-3-phosphate dehydrogenase [NAD(+)], cytoplasmic (GPD1, P21695); 1-Acyl-sn-glycerol-3-phosphate acyltransferase epsilon (AGPAT5, Q9NUQ2); Phosphatidate cytidylyltransferase 2 (CDS2, O95674); CDP-diacylglycerol--glycerol-3-phosphate 3-phosphatidyltransferase, mitochondrial (PGS1, Q32NB8); Phosphatidylglycerophosphatase and protein-tyrosine phosphatase 1 (PTPMT1, Q8WUK0); Cardiolipin synthase (CRLS1, Q9UJA2); Glycerol-3-phosphate acyltransferase

Genes in the diagram:
GPAM

Metabolites:
CDP-DG(12:0/20:0); CDP-DG(a-21:0/i-22:0); Coenzyme A; Cytidine monophosphate; Cytidine triphosphate; Dihydroxyacetone phosphate; Eicosanoyl-CoA; Glycerol 3-phosphate; Hydrogen Ion; Lauroyl-CoA; LysoPA(12:0/0:0); NAD; NADH; PA(12:0/20:0); PG(16:0/16:0); PGP(12:0/20:0); Phosphate; Pyrophosphate; Water

Summary:
Cardiolipin (CL) is an important component of the inner mitochondrial membrane where it constitutes about 20% of the total lipid composition. It is essential for the optimal function of numerous enzymes that are involved in mitochondrial energy metabolism (Wikipedia). Cardiolipin biosynthesis occurs mainly in the mitochondria, but there also exists an alternative synthesis route for CDP-diacylglycerol that takes place in the endoplasmic reticulum. This second route may supplement this pathway. All membrane-localized enzymes are coloured dark green in the image. First, dihydroxyacetone phosphate (or glycerone phosphate) from glycolysis is used by the cytosolic enzyme glycerol-3-phosphate dehydrogenase [NAD(+)] to synthesize sn-glycerol 3-phosphate. Second, the mitochondrial outer membrane enzyme glycerol-3-phosphate acyltransferase esterifies an acyl-group to the sn-1 position of sn-glycerol 3-phosphate to form 1-acyl-sn-glycerol 3-phosphate (lysophosphatidic acid or LPA). Third, the enzyme 1-acyl-sn-glycerol-3-phosphate acyltransferase converts LPA into phosphatidic acid (PA or 1,2-diacyl-sn-glycerol 3-phosphate) by esterifying an acyl-group to the sn-2 position of the glycerol backbone. PA is then transferred to the inner mitochondrial membrane to continue cardiolipin synthesis. Fourth, magnesium-dependent phosphatidate cytidylyltransferase catalyzes the conversion of PA into CDP-diacylglycerol. Fifth, CDP-diacylglycerol--glycerol-3-phosphate 3-phosphatidyltransferase synthesizes phosphatidylglycerophosphate (PGP). Sixth, phosphatidylglycerophosphatase and protein-tyrosine phosphatase dephosphorylates PGP to form phosphatidylglycerol (PG). Last, cardiolipin synthase catalyzes the synthesis of cardiolipin by transferring a phosphatidyl group from a second CDP-diacylglycerol to PG. It requires a divalent metal cation cofactor.

References:
PMID 16678169, PMID 21173190, PMID 22409430, PMID 16460752, PMID 24549054, PMID 7772607, PMID 14702039, PMID 17974005